Pathway: Metabolic pathways - Paracoccus stylophorae (part 3 of 8)
KEGG pathway pstl01100
Organism: Paracoccus stylophorae (Prokaryotes > Bacteria > Alphaproteobacteria > Paracoccus)
Derived from the reference map by orthology, which does not show that the pathway is active here.

Molybdenum cofactor biosynthesis, GTP => molybdenum cofactor (module M00880, complete in this genome):
Step 1: GTP <=> (8S)-3',8-Cyclo-7,8-dihydroguanosine 5'-triphosphate. GTP + S-Adenosyl-L-methionine + Reduced acceptor <=> (8S)-3',8-Cyclo-7,8-dihydroguanosine 5'-triphosphate + 5'-Deoxyadenosine + L-Methionine + Acceptor (R09394, EC 4.1.99.22). Catalysed by GTP 3',8-cyclase: moaA (JHW45_09405).
Step 2: (8S)-3',8-Cyclo-7,8-dihydroguanosine 5'-triphosphate <=> Precursor Z. (8S)-3',8-Cyclo-7,8-dihydroguanosine 5'-triphosphate + H2O <=> Precursor Z + Diphosphate (R11372, EC 4.6.1.17). Catalysed by cyclic pyranopterin monophosphate synthase: moaC (JHW45_13170).
Step 3: Precursor Z <=> Molybdopterin. Precursor Z + 2 Thiocarboxy-[sulfur-carrier protein] <=> Molybdopterin + 2 Sulfur-carrier protein (R09395, EC 2.8.1.12). Catalysed by molybdopterin synthase catalytic subunit: JHW45_16060.
Step 4: Molybdopterin <=> Adenylated molybdopterin. ATP + Molybdopterin <=> Diphosphate + Adenylated molybdopterin (R09726, EC 2.7.7.75). Catalysed by molybdopterin adenylyltransferase: mog (JHW45_14645).
Step 5: Adenylated molybdopterin <=> Molybdoenzyme molybdenum cofactor. Adenylated molybdopterin + Molybdate <=> Molybdoenzyme molybdenum cofactor + AMP + H2O (R09735, EC 2.10.1.1). Catalysed by molybdopterin molybdotransferase: JHW45_13175.

Adenine ribonucleotide biosynthesis, IMP => ADP,ATP (module M00049, complete in this genome):
Step 1: IMP <=> N6-(1,2-Dicarboxyethyl)-AMP. GTP + IMP + L-Aspartate <=> GDP + Orthophosphate + N6-(1,2-Dicarboxyethyl)-AMP (R01135, EC 6.3.4.4). Catalysed by adenylosuccinate synthase: JHW45_10565.
Step 2: N6-(1,2-Dicarboxyethyl)-AMP <=> AMP. N6-(1,2-Dicarboxyethyl)-AMP <=> Fumarate + AMP (R01083, EC 4.3.2.2). Catalysed by adenylosuccinate lyase: JHW45_07850.
Step 3: AMP <=> ADP. ATP + AMP <=> 2 ADP (R00127, EC 2.7.4.3). Catalysed by adenylate kinase: JHW45_07905.
Step 4: ADP <=> ATP. ATP + NDP <=> ADP + Nucleoside triphosphate (R00331, EC 2.7.4.6). Catalysed by nucleoside-diphosphate kinase: ndk.

C1-unit interconversion, prokaryotes (module M00140, complete in this genome):
Step 1: Tetrahydrofolate <=> 5,10-Methylenetetrahydrofolate. 5,10-Methylenetetrahydrofolate + Glycine + H2O <=> Tetrahydrofolate + L-Serine (R00945, EC 2.1.2.1). Catalysed by glycine hydroxymethyltransferase: JHW45_05610.
Step 2: 5,10-Methylenetetrahydrofolate <=> 5,10-Methenyltetrahydrofolate. 5,10-Methylenetetrahydrofolate + NADP+ <=> 5,10-Methenyltetrahydrofolate + NADPH (R01220, EC 1.5.1.5). Catalysed by methylenetetrahydrofolate dehydrogenase (NADP+) / methenyltetrahydrofolate cyclohydrolase: folD (JHW45_13205).
Step 3: 5,10-Methenyltetrahydrofolate <=> 10-Formyltetrahydrofolate. 5,10-Methenyltetrahydrofolate + H2O <=> 10-Formyltetrahydrofolate + H+ (R01655, EC 3.5.4.9). Catalysed by methylenetetrahydrofolate dehydrogenase (NADP+) / methenyltetrahydrofolate cyclohydrolase: folD.
Step 4: 10-Formyltetrahydrofolate <=> Tetrahydrofolate. Tetrahydrofolate + Formate + ATP <=> ADP + Orthophosphate + 10-Formyltetrahydrofolate (R00943, EC 6.3.4.3). Catalysed by formate--tetrahydrofolate ligase: JHW45_08300.

Entner-Doudoroff pathway, glucose-6P => glyceraldehyde-3P + pyruvate (module M00008, complete in this genome):
Step 1: beta-D-Glucose 6-phosphate <=> D-Glucono-1,5-lactone 6-phosphate. Reaction R02736 (zwf), as in step 1 of module M00004.
Step 2: D-Glucono-1,5-lactone 6-phosphate <=> 6-Phospho-D-gluconate. Reaction R02035 (pgl), as in step 2 of module M00004.
Step 3: 6-Phospho-D-gluconate <=> 2-Dehydro-3-deoxy-6-phospho-D-gluconate. 6-Phospho-D-gluconate <=> 2-Dehydro-3-deoxy-6-phospho-D-gluconate + H2O (R02036, EC 4.2.1.12). Catalysed by phosphogluconate dehydratase: JHW45_10625.
Step 4: 2-Dehydro-3-deoxy-6-phospho-D-gluconate <=> D-Glyceraldehyde 3-phosphate + Pyruvate (R05605, EC 4.1.2.14). Catalysed by 2-dehydro-3-deoxyphosphogluconate aldolase / (4S)-4-hydroxy-2-oxoglutarate aldolase: eda (JHW45_10365).

Glycine cleavage system (module M00621, complete in this genome):
Step 1: Glycine + Lipoylprotein <=> [Protein]-S8-aminomethyldihydrolipoyllysine + CO2 (R03425, EC 1.4.4.2). Catalysed by glycine cleavage system P protein (glycine dehydrogenase): gcvP (JHW45_02810).
Step 2: [Protein]-S8-aminomethyldihydrolipoyllysine + Tetrahydrofolate <=> Dihydrolipoylprotein + 5,10-Methylenetetrahydrofolate + Ammonia (R04125, EC 2.1.2.10). Catalysed by glycine cleavage system T protein (aminomethyltransferase): gcvT (JHW45_02825).
Step 3: Dihydrolipoylprotein <=> Lipoylprotein. Dihydrolipoylprotein + NAD+ <=> Lipoylprotein + NADH + H+ (R03815, EC 1.8.1.4). Catalysed by dihydrolipoyl dehydrogenase: JHW45_05455, lpdA.
Step 4: From the substrate of step 2: Glycine + Tetrahydrofolate <=> Ammonia + 5,10-Methylenetetrahydrofolate. Glycine + Tetrahydrofolate + NAD+ <=> 5,10-Methylenetetrahydrofolate + Ammonia + CO2 + NADH + H+ (R01221, EC 1.4.1.27). Catalysed by glycine cleavage system P protein (glycine dehydrogenase): gcvP; dihydrolipoyl dehydrogenase: JHW45_05455, lpdA; glycine cleavage system T protein (aminomethyltransferase): gcvT; glycine cleavage system H protein: gcvH (JHW45_02820).

Leucine biosynthesis, 2-oxoisovalerate => 2-oxoisocaproate (module M00432, complete in this genome):
Step 1: 3-Methyl-2-oxobutanoic acid + Acetyl-CoA <=> alpha-Isopropylmalate. alpha-Isopropylmalate + CoA <=> Acetyl-CoA + 3-Methyl-2-oxobutanoic acid + H2O (R01213, EC 2.3.3.13). Catalysed by 2-isopropylmalate synthase: JHW45_13615.
Step 2: alpha-Isopropylmalate => (2R,3S)-3-Isopropylmalate. alpha-Isopropylmalate <=> 2-Isopropylmaleate + H2O (R03968, EC 4.2.1.33). Catalysed by 3-isopropylmalate/(R)-2-methylmalate dehydratase large subunit: leuC (JHW45_02085); 3-isopropylmalate/(R)-2-methylmalate dehydratase small subunit: leuD (JHW45_02075). Then: (2R,3S)-3-Isopropylmalate <=> 2-Isopropylmaleate + H2O (R04001, EC 4.2.1.33). Catalysed by 3-isopropylmalate/(R)-2-methylmalate dehydratase large subunit: leuC; 3-isopropylmalate/(R)-2-methylmalate dehydratase small subunit: leuD.
Step 3: (2R,3S)-3-Isopropylmalate <=> 4-Methyl-2-oxopentanoate. (2R,3S)-3-Isopropylmalate + NAD+ <=> (2S)-2-Isopropyl-3-oxosuccinate + NADH + H+ (R04426, EC 1.1.1.85). Catalysed by 3-isopropylmalate dehydrogenase: leuB (JHW45_17170). Then: 4-Methyl-2-oxopentanoate + CO2 <=> (2S)-2-Isopropyl-3-oxosuccinate (R01652). Non-enzymatic.

Fatty acid biosynthesis, initiation (module M00082, complete in this genome):
Step 1: Acetyl-CoA <=> Malonyl-CoA. ATP + Acetyl-CoA + HCO3- <=> ADP + Orthophosphate + Malonyl-CoA (R00742, EC 6.4.1.2). Catalysed by acetyl-CoA carboxylase, biotin carboxylase subunit: accC (JHW45_09975); acetyl-CoA carboxylase carboxyl transferase subunit alpha: JHW45_03340; acetyl-CoA carboxylase carboxyl transferase subunit beta: JHW45_16365; acetyl-CoA carboxylase biotin carboxyl carrier protein: accB (JHW45_09970); acetyl-CoA/propionyl-CoA/long-chain acyl-CoA carboxylase, biotin carboxylase, biotin carboxyl carrier protein: JHW45_06605.
Step 2: Malonyl-CoA <=> Malonyl-[acyl-carrier protein]. Malonyl-CoA + Acyl-carrier protein <=> CoA + Malonyl-[acyl-carrier protein] (R01626, EC 2.3.1.39). Catalysed by [acyl-carrier-protein] S-malonyltransferase: fabD (JHW45_13925).
Step 3: From the substrate of step 1: Acetyl-CoA <=> Acetyl-[acyl-carrier protein]. Reaction R01624. No gene is listed for this step.
Step 4: Acetyl-[acyl-carrier protein] + Malonyl-[acyl-carrier protein] <=> Acetoacetyl-[acp]. Reaction R04355 (fabB, fabF), as in step 1 of module M00083.
- Alternative to steps 3-4: Acetyl-CoA + Malonyl-[acyl-carrier protein] <=> Acetoacetyl-[acp]. Acetyl-CoA + Malonyl-[acyl-carrier protein] <=> Acetoacetyl-[acp] + CoA + CO2 (R10707, EC 2.3.1.180). Catalysed by 3-oxoacyl-[acyl-carrier-protein] synthase III: JHW45_13670.

dTDP-L-Rha biosynthesis, Glc-1P => dTDP-L-Rha (module M00793, complete in this genome):
Step 1: D-Glucose 1-phosphate <=> dTDP-glucose. dTTP + D-Glucose 1-phosphate <=> Diphosphate + dTDP-glucose (R02328, EC 2.7.7.24). Catalysed by glucose-1-phosphate thymidylyltransferase: rfbA (JHW45_14300).
Step 2: dTDP-glucose <=> dTDP-4-oxo-6-deoxy-D-glucose. dTDP-glucose <=> dTDP-4-oxo-6-deoxy-D-glucose + H2O (R06513, EC 4.2.1.46). Catalysed by dTDP-glucose 4,6-dehydratase: rfbB (JHW45_14310).
Step 3: dTDP-4-oxo-6-deoxy-D-glucose <=> dTDP-4-dehydro-beta-L-rhamnose (R06514, EC 5.1.3.13). Catalysed by dTDP-4-dehydrorhamnose 3,5-epimerase: rfbC (JHW45_14315).
Step 4: dTDP-4-dehydro-beta-L-rhamnose <=> dTDP-L-rhamnose. dTDP-L-rhamnose + NADP+ <=> dTDP-4-dehydro-beta-L-rhamnose + NADPH + H+ (R02777, EC 1.1.1.133). Catalysed by dTDP-4-dehydrorhamnose reductase: rfbD (JHW45_14305).

Lipoic acid biosynthesis, plants and bacteria, octanoyl-ACP => dihydrolipoyl-E2/H (module M00881, complete in this genome):
Step 1: Octanoyl-[acp] <=> [Lipoyl-carrier protein E2]-N6-octanoyl-L-lysine. Octanoyl-[acp] + Lipoyl-carrier protein E2 <=> [Lipoyl-carrier protein E2]-N6-octanoyl-L-lysine + Acyl-carrier protein (R12427, EC 2.3.1.181). Catalysed by lipoyl(octanoyl) transferase: lipB (JHW45_04995).
Step 2: [Lipoyl-carrier protein E2]-N6-octanoyl-L-lysine <=> Enzyme N6-(dihydrolipoyl)lysine. [Lipoyl-carrier protein E2]-N6-octanoyl-L-lysine + [Fe-S] cluster scaffold protein carrying a [4Fe-4S]2+ cluster + 2 S-Adenosyl-L-methionine + 2 Reduced [2Fe-2S] ferredoxin + 8 H+ <=> Enzyme N6-(dihydrolipoyl)lysine + [Fe-S] cluster scaffold protein + 2 Hydrogen sulfide + 4 Fe2+ + 2 L-Methionine + 2 5'-Deoxyadenosine + 2 Oxidized [2Fe-2S] ferredoxin (R12423, EC 2.8.1.8). Catalysed by lipoyl synthase: lipA (JHW45_09275).
Step 3: From the substrate of step 1: Octanoyl-[acp] <=> [Glycine cleavage system H]-N6-octanoyl-L-lysine. Octanoyl-[acp] + Glycine cleavage system H <=> [Glycine cleavage system H]-N6-octanoyl-L-lysine + Acyl-carrier protein (R12428, EC 2.3.1.181). Catalysed by lipoyl(octanoyl) transferase: lipB.
Step 4: [Glycine cleavage system H]-N6-octanoyl-L-lysine <=> Dihydrolipoylprotein. [Glycine cleavage system H]-N6-octanoyl-L-lysine + [Fe-S] cluster scaffold protein carrying a [4Fe-4S]2+ cluster + 2 S-Adenosyl-L-methionine + 2 Reduced [2Fe-2S] ferredoxin + 8 H+ <=> Dihydrolipoylprotein + [Fe-S] cluster scaffold protein + 2 Hydrogen sulfide + 4 Fe2+ + 2 L-Methionine + 2 5'-Deoxyadenosine + 2 Oxidized [2Fe-2S] ferredoxin (R12424, EC 2.8.1.8). Catalysed by lipoyl synthase: lipA.

Guanine ribonucleotide degradation, GMP => Urate (module M00959, complete in this genome):
Step 1: GMP <=> Guanosine. GMP + H2O <=> Guanosine + Orthophosphate (R01227, EC 3.1.3.5). Catalysed by 5'/3'-nucleotidase: surE; 5'-nucleotidase / UDP-sugar diphosphatase: JHW45_09680.
Step 2: Guanosine <=> Guanine. Guanosine + Orthophosphate <=> Guanine + alpha-D-Ribose 1-phosphate (R02147, EC 2.4.2.1). Catalysed by purine-nucleoside phosphorylase: JHW45_15550; purine-nucleoside/S-methyl-5'-thioadenosine phosphorylase / adenosine deaminase: pgeF.
Step 3: Guanine <=> Xanthine. Guanine + H2O <=> Xanthine + Ammonia (R01676, EC 3.5.4.3). Catalysed by guanine deaminase: guaD (JHW45_12655).
Step 4: Xanthine <=> Urate. Reaction R02103 (JHW45_09185, JHW45_09180, xdhA, xdhB, JHW45_09175), as in step 7 of module M00958.

Ectoine degradation, ectoine => aspartate (module M00919, complete in this genome):
Step 1: Ectoine <=> N(alpha)-Acetyl-L-2,4-diaminobutyrate. Ectoine + H2O <=> N(alpha)-Acetyl-L-2,4-diaminobutyrate (R09800, EC 3.5.4.44). Catalysed by ectoine hydrolase: doeA (JHW45_05770).
Step 2: N(alpha)-Acetyl-L-2,4-diaminobutyrate <=> L-2,4-Diaminobutanoate. N(alpha)-Acetyl-L-2,4-diaminobutyrate + H2O <=> L-2,4-Diaminobutanoate + Acetate (R09801, EC 3.5.1.125). Catalysed by N2-acetyl-L-2,4-diaminobutanoate deacetylase: doeB (JHW45_05775).
Step 3: L-2,4-Diaminobutanoate <=> L-Aspartate 4-semialdehyde. Reaction R06977 (ectB, JHW45_04350), as in step 3 of module M00033.
Step 4: L-Aspartate 4-semialdehyde <=> L-Aspartate. L-Aspartate 4-semialdehyde + NAD+ + H2O <=> L-Aspartate + NADH + H+ (R09805, EC 1.2.1.-). Catalysed by aspartate-semialdehyde dehydrogenase: JHW45_04355.

Serine biosynthesis, glycerate-3P => serine (module M00020, complete in this genome):
Step 1: 3-Phospho-D-glycerate <=> 3-Phosphonooxypyruvate. 3-Phospho-D-glycerate + NAD+ <=> 3-Phosphonooxypyruvate + NADH + H+ (R01513, EC 1.1.1.95). Catalysed by D-3-phosphoglycerate dehydrogenase / 2-oxoglutarate reductase: JHW45_02210.
Step 2: 3-Phosphonooxypyruvate <=> O-Phospho-L-serine. O-Phospho-L-serine + 2-Oxoglutarate <=> 3-Phosphonooxypyruvate + L-Glutamate (R04173, EC 2.6.1.52). Catalysed by phosphoserine aminotransferase: JHW45_02215.
Step 3: O-Phospho-L-serine <=> L-Serine. O-Phospho-L-serine + H2O <=> L-Serine + Orthophosphate (R00582, EC 3.1.3.3). Catalysed by phosphoserine phosphatase: serB (JHW45_02435).

Proline biosynthesis, glutamate => proline (module M00015, complete in this genome):
Step 1: L-Glutamate <=> L-Glutamyl 5-phosphate. ATP + L-Glutamate <=> ADP + L-Glutamyl 5-phosphate (R00239, EC 2.7.2.11). Catalysed by glutamate 5-kinase: JHW45_07655.
Step 2: L-Glutamyl 5-phosphate <=> L-Glutamate 5-semialdehyde. L-Glutamate 5-semialdehyde + Orthophosphate + NADP+ <=> L-Glutamyl 5-phosphate + NADPH + H+ (R03313, EC 1.2.1.41). Catalysed by glutamate-5-semialdehyde dehydrogenase: JHW45_06130.
Step 3: L-Glutamate 5-semialdehyde <=> (S)-1-Pyrroline-5-carboxylate. L-Glutamate 5-semialdehyde <=> (S)-1-Pyrroline-5-carboxylate + H2O (R03314). Non-enzymatic.
Step 4: (S)-1-Pyrroline-5-carboxylate <=> L-Proline. L-Proline + NADP+ <=> (S)-1-Pyrroline-5-carboxylate + NADPH + H+ (R01251, EC 1.5.1.2). Catalysed by pyrroline-5-carboxylate reductase: JHW45_08120, JHW45_15025.

Betaine biosynthesis, choline => betaine (module M00555, complete in this genome):
Step 1: Choline <=> Betaine aldehyde. Choline + Acceptor <=> Betaine aldehyde + Reduced acceptor (R01025, EC 1.1.99.1). Catalysed by choline dehydrogenase: betA (JHW45_09910).
Step 2: Betaine aldehyde <=> Betaine. Betaine aldehyde + NAD+ + H2O <=> Betaine + NADH + 2 H+ (R02565, EC 1.2.1.8). Catalysed by betaine-aldehyde dehydrogenase: JHW45_03925, betB (JHW45_09915). Alternatively: Betaine aldehyde + NADP+ + H2O <=> Betaine + NADPH + 2 H+ (R02566, EC 1.2.1.8). Catalysed by betaine-aldehyde dehydrogenase: JHW45_03925, betB.

Arginine biosynthesis, ornithine => arginine (module M00844, complete in this genome):
Step 1: Carbamoyl phosphate + L-Ornithine <=> L-Citrulline. Carbamoyl phosphate + L-Ornithine <=> Orthophosphate + L-Citrulline (R01398, EC 2.1.3.3). Catalysed by ornithine carbamoyltransferase: argF (JHW45_15390).
Step 2: L-Citrulline + L-Aspartate <=> N-(L-Arginino)succinate. ATP + L-Citrulline + L-Aspartate <=> AMP + Diphosphate + N-(L-Arginino)succinate (R01954, EC 6.3.4.5). Catalysed by argininosuccinate synthase: JHW45_14655.
Step 3: N-(L-Arginino)succinate <=> L-Arginine + Fumarate. N-(L-Arginino)succinate <=> Fumarate + L-Arginine (R01086, EC 4.3.2.1). Catalysed by argininosuccinate lyase: argH (JHW45_03290).

GDP-Man biosynthesis, Fru-6P => GDP-Man (module M01000, complete in this genome):
Step 1: D-Fructose 6-phosphate <=> D-Mannose 6-phosphate. D-Mannose 6-phosphate <=> D-Fructose 6-phosphate (R00772, EC 5.3.1.8). Catalysed by mannose-1-phosphate guanylyltransferase / mannose-6-phosphate isomerase: JHW45_12650.
Step 2: D-Mannose 6-phosphate <=> D-Mannose 1-phosphate (R01818, EC 5.4.2.8). Catalysed by phosphomannomutase: JHW45_01645.
Step 3: D-Mannose 1-phosphate <=> GDP-mannose. GTP + D-Mannose 1-phosphate <=> Diphosphate + GDP-mannose (R00885, EC 2.7.7.13). Catalysed by mannose-1-phosphate guanylyltransferase / mannose-6-phosphate isomerase: JHW45_12650.

Cysteine biosynthesis, serine => cysteine (module M00021, complete in this genome):
Step 1: L-Serine <=> O-Acetyl-L-serine. L-Serine + Acetyl-CoA <=> O-Acetyl-L-serine + CoA (R00586, EC 2.3.1.30). Catalysed by serine O-acetyltransferase: cysE (JHW45_09695), JHW45_10305.
Step 2: O-Acetyl-L-serine + Hydrogen sulfide <=> L-Cysteine. O-Acetyl-L-serine + Hydrogen sulfide <=> L-Cysteine + Acetate (R00897, EC 2.5.1.47). Catalysed by cysteine synthase: JHW45_02260, JHW45_10835.

Polyamine biosynthesis, arginine => ornithine => putrescine (module M00134, complete in this genome):
Step 1: L-Arginine <=> L-Ornithine. L-Arginine + H2O <=> L-Ornithine + Urea (R00551, EC 3.5.3.1). Catalysed by arginase: rocF (JHW45_15430).
Step 2: L-Ornithine <=> Putrescine. L-Ornithine <=> Putrescine + CO2 (R00670, EC 4.1.1.17). Catalysed by ornithine decarboxylase: JHW45_16195.

Glutathione biosynthesis, glutamate => glutathione (module M00118, complete in this genome):
Step 1: L-Glutamate <=> gamma-L-Glutamyl-L-cysteine. ATP + L-Glutamate + L-Cysteine <=> ADP + Orthophosphate + gamma-L-Glutamyl-L-cysteine (R00894, EC 6.3.2.2). Catalysed by glutamate---cysteine ligase: JHW45_16310; glutamate---cysteine ligase / carboxylate-amine ligase: JHW45_05265.
Step 2: gamma-L-Glutamyl-L-cysteine <=> Glutathione. ATP + gamma-L-Glutamyl-L-cysteine + Glycine <=> ADP + Orthophosphate + Glutathione (R00497, EC 6.3.2.3). Catalysed by glutathione synthase: gshB (JHW45_05055).

CAM (Crassulacean acid metabolism), light (module M00169, complete in this genome):
Step 1: (S)-Malate <=> Pyruvate + CO2. (S)-Malate + NADP+ <=> Pyruvate + CO2 + NADPH + H+ (R00216, EC 1.1.1.40). Catalysed by malate dehydrogenase (oxaloacetate-decarboxylating)(NADP+): JHW45_02150, JHW45_06070.
Step 2: Pyruvate <=> Phosphoenolpyruvate. ATP + Pyruvate + Orthophosphate <=> AMP + Phosphoenolpyruvate + Diphosphate (R00206, EC 2.7.9.1). Catalysed by pyruvate, orthophosphate dikinase: JHW45_07260.

Proline degradation, proline => glutamate (module M00970, complete in this genome):
Step 1: L-Proline <=> (S)-1-Pyrroline-5-carboxylate. L-Proline + Quinone <=> (S)-1-Pyrroline-5-carboxylate + Hydroquinone (R01253, EC 1.5.5.2). Catalysed by RHH-type transcriptional regulator, proline utilization regulon repressor / proline dehydrogenase / delta 1-pyrroline-5-carboxylate dehydrogenase: putA (JHW45_08535).
Step 2: (S)-1-Pyrroline-5-carboxylate <=> L-Glutamate 5-semialdehyde. L-Glutamate 5-semialdehyde <=> (S)-1-Pyrroline-5-carboxylate + H2O (R03314). Non-enzymatic.
Step 3: L-Glutamate 5-semialdehyde <=> L-Glutamate. L-Glutamate 5-semialdehyde + NADP+ + H2O <=> L-Glutamate + NADPH + H+ (R13148, EC 1.2.1.88). Catalysed by RHH-type transcriptional regulator, proline utilization regulon repressor / proline dehydrogenase / delta 1-pyrroline-5-carboxylate dehydrogenase: putA.

UDP-Galf biosynthesis, UDP-Glc => UDP-Galf (module M01004, complete in this genome):
Step 1: UDP-glucose <=> UDP-alpha-D-galactose (R00291, EC 5.1.3.2). Catalysed by UDP-glucose 4-epimerase: galE (JHW45_01620).
Step 2: UDP-alpha-D-galactose <=> UDP-alpha-D-galactofuranose (R00505, EC 5.4.99.9). Catalysed by UDP-galactopyranose mutase: JHW45_05200.

3-Hydroxypropionate bi-cycle (module M00376, partly present):
Step 1: Acetyl-CoA <=> Malonyl-CoA. Reaction R00742 (accC, JHW45_03340, JHW45_16365, accB, JHW45_06605), as in step 1 of module M00082.
Step 2: Malonyl-CoA <=> 3-Oxopropanoate. Reaction R00740. No gene is listed for this step.
Step 3: 3-Oxopropanoate <=> 3-Hydroxypropanoate. Reaction R09289. No gene is listed for this step.
Step 4: 3-Hydroxypropanoate <=> 3-Hydroxypropionyl-CoA. Reaction R09286. No gene is listed for this step.
Step 5: 3-Hydroxypropionyl-CoA <=> Propenoyl-CoA. 3-Hydroxypropionyl-CoA <=> Propenoyl-CoA + H2O (R03045, EC 4.2.1.17). Catalysed by 3-hydroxyacyl-CoA dehydrogenase / enoyl-CoA hydratase / 3-hydroxybutyryl-CoA epimerase: JHW45_12940, JHW45_16755.
Step 6: Propenoyl-CoA <=> Propanoyl-CoA. Reaction R00919. No gene is listed for this step.
Step 7: Propanoyl-CoA <=> (S)-Methylmalonyl-CoA. Reaction R01859 (JHW45_08925, JHW45_08900, JHW45_06605), as in step 12 of module M00373.
Step 8: (S)-Methylmalonyl-CoA <=> (R)-Methylmalonyl-CoA. Reaction R02765 (mce), as in step 13 of module M00373.
Step 9: (R)-Methylmalonyl-CoA <=> Succinyl-CoA. Reaction R00833 (scpA), as in step 14 of module M00373.
Step 10: Succinyl-CoA <=> Succinate. Reaction R00406. No gene is listed for this step.
Step 11: Succinate <=> Fumarate. Reaction R02164 (JHW45_07375, JHW45_07395, sdhC, JHW45_07370), as in step 8 of module M00009.
Step 12: Fumarate <=> (S)-Malate. Reaction R01082 (fumC), as in step 9 of module M00009.
Step 13: (S)-Malate <=> L-Malyl-CoA. Reaction R00406. No gene is listed for this step.
Step 14: L-Malyl-CoA <=> Acetyl-CoA + Glyoxylate. Reaction R00473 (JHW45_12805), as in step 10 of module M00373.
Step 15: From the product of step 6: Propanoyl-CoA <=> L-erythro-3-Methylmalyl-CoA. Reaction R00934 (JHW45_12805), as in step 9 of module M00373.
Step 16: L-erythro-3-Methylmalyl-CoA <=> 2-Methylfumaryl-CoA. Reaction R05076 (JHW45_07360), as in step 8 of module M00373.
Step 17: 2-Methylfumaryl-CoA <=> 3-Methylfumaryl-CoA. Reaction R09283. No gene is listed for this step.
Step 18: 3-Methylfumaryl-CoA <=> (3S)-Citramalyl-CoA. 3-Methylfumaryl-CoA + H2O <=> (3S)-Citramalyl-CoA (R09282, EC 4.2.1.153). Catalysed by 3-methylfumaryl-CoA hydratase: JHW45_17435.
Step 19: (3S)-Citramalyl-CoA <=> Acetyl-CoA + Pyruvate (R00237, EC 4.1.3.25). Catalysed by malyl-CoA/(S)-citramalyl-CoA lyase: JHW45_12805.

Reductive pentose phosphate cycle (Calvin cycle) (module M00165, partly present):
Step 1: CO2 + D-Ribulose 1,5-bisphosphate <=> 3-Phospho-D-glycerate. Reaction R00024. No gene is listed for this step.
Step 2: 3-Phospho-D-glycerate <=> 3-Phospho-D-glyceroyl phosphate. Reaction R01512 (JHW45_07275), as in step 7 of module M00001.
Step 3: 3-Phospho-D-glyceroyl phosphate <=> D-Glyceraldehyde 3-phosphate. Reaction R01061 (gap), as in step 6 of module M00001.
Step 4: D-Glyceraldehyde 3-phosphate <=> Glycerone phosphate. Reaction R01015 (JHW45_08455), as in step 5 of module M00001.
Step 5: D-Glyceraldehyde 3-phosphate + Glycerone phosphate <=> D-Fructose 1,6-bisphosphate. Reaction R01068 (JHW45_07280), as in step 4 of module M00001.
Step 6: D-Fructose 1,6-bisphosphate <=> D-Fructose 6-phosphate. Reaction R00762 (glpX), as in step 8 of module M00003.
Step 7: D-Fructose 6-phosphate + D-Glyceraldehyde 3-phosphate <=> D-Erythrose 4-phosphate + D-Xylulose 5-phosphate. Reaction R01067 (tkt), as in step 8 of module M00004.
Step 8: D-Erythrose 4-phosphate + Glycerone phosphate <=> Sedoheptulose 1,7-bisphosphate. Sedoheptulose 1,7-bisphosphate <=> Glycerone phosphate + D-Erythrose 4-phosphate (R01829, EC 4.1.2.13). Catalysed by fructose-bisphosphate aldolase, class I: JHW45_07280.
Step 9: From the product of step 7: D-Erythrose 4-phosphate + D-Fructose 6-phosphate <=> Sedoheptulose 7-phosphate + D-Glyceraldehyde 3-phosphate. Reaction R08575 (fsa), as in step 7 of module M00004.
Step 10: From the product of step 8: Sedoheptulose 1,7-bisphosphate <=> Sedoheptulose 7-phosphate. Sedoheptulose 1,7-bisphosphate + H2O <=> Sedoheptulose 7-phosphate + Orthophosphate (R01845, EC 3.1.3.11, 3.1.3.37). Catalysed by fructose-1,6-bisphosphatase II / sedoheptulose-1,7-bisphosphatase: glpX.
Step 11: Sedoheptulose 7-phosphate + D-Glyceraldehyde 3-phosphate <=> D-Ribose 5-phosphate + D-Xylulose 5-phosphate. Reaction R01641 (tkt), as in step 6 of module M00004.
Step 12: D-Ribose 5-phosphate <=> D-Ribulose 5-phosphate. Reaction R01056 (rpiA, rpiB), as in step 5 of module M00004.
Step 13: From the product of step 11: D-Xylulose 5-phosphate <=> D-Ribulose 5-phosphate. Reaction R01529 (JHW45_02845), as in step 4 of module M00004.
Step 14: D-Ribulose 5-phosphate <=> D-Ribulose 1,5-bisphosphate. Reaction R01523. No gene is listed for this step.

Tetrahydrofolate biosynthesis, GTP => THF (module M00126, partly present):
Step 1: GTP <=> Formamidopyrimidine nucleoside triphosphate. GTP + H2O <=> Formamidopyrimidine nucleoside triphosphate (R00428, EC 3.5.4.16). Catalysed by GTP cyclohydrolase IB: JHW45_13380.
Step 2: Formamidopyrimidine nucleoside triphosphate <=> 2,5-Diaminopyrimidine nucleoside triphosphate. Formamidopyrimidine nucleoside triphosphate + H2O <=> 2,5-Diaminopyrimidine nucleoside triphosphate + Formate (R05046, EC 3.5.4.16). Catalysed by GTP cyclohydrolase IB: JHW45_13380.
Step 3: 2,5-Diaminopyrimidine nucleoside triphosphate <=> 2,5-Diamino-6-(5'-triphosphoryl-3',4'-trihydroxy-2'-oxopentyl)-amino-4-oxopyrimidine (R05048, EC 3.5.4.16). Catalysed by GTP cyclohydrolase IB: JHW45_13380.
Step 4: 2,5-Diamino-6-(5'-triphosphoryl-3',4'-trihydroxy-2'-oxopentyl)-amino-4-oxopyrimidine <=> 7,8-Dihydroneopterin 3'-triphosphate. 7,8-Dihydroneopterin 3'-triphosphate + H2O <=> 2,5-Diamino-6-(5'-triphosphoryl-3',4'-trihydroxy-2'-oxopentyl)-amino-4-oxopyrimidine (R04639, EC 3.5.4.16). Catalysed by GTP cyclohydrolase IB: JHW45_13380.
Step 5: 7,8-Dihydroneopterin 3'-triphosphate <=> Dihydroneopterin phosphate. Reaction R04638. No gene is listed for this step.
Step 6: Dihydroneopterin phosphate <=> 7,8-Dihydroneopterin. Reaction R04621. No gene is listed for this step.
Step 7: 7,8-Dihydroneopterin <=> 6-(Hydroxymethyl)-7,8-dihydropterin. 7,8-Dihydroneopterin <=> Glycolaldehyde + 6-(Hydroxymethyl)-7,8-dihydropterin (R03504, EC 4.1.2.25). Catalysed by 7,8-dihydroneopterin aldolase/epimerase/oxygenase: JHW45_07250.
Step 8: 6-(Hydroxymethyl)-7,8-dihydropterin <=> 6-Hydroxymethyl-7,8-dihydropterin diphosphate. ATP + 6-(Hydroxymethyl)-7,8-dihydropterin <=> AMP + 6-Hydroxymethyl-7,8-dihydropterin diphosphate (R03503, EC 2.7.6.3). Catalysed by 2-amino-4-hydroxy-6-hydroxymethyldihydropteridine diphosphokinase: folK (JHW45_13565).
Step 9: From the product of step 7: 6-(Hydroxymethyl)-7,8-dihydropterin <=> Dihydropteroate. 6-(Hydroxymethyl)-7,8-dihydropterin + 4-Aminobenzoate <=> Dihydropteroate + H2O (R03066, EC 2.5.1.15). Catalysed by dihydropteroate synthase: folP (JHW45_07245).
Step 10: From the product of step 8: 6-Hydroxymethyl-7,8-dihydropterin diphosphate <=> Dihydropteroate. 6-Hydroxymethyl-7,8-dihydropterin diphosphate + 4-Aminobenzoate <=> Diphosphate + Dihydropteroate (R03067, EC 2.5.1.15). Catalysed by dihydropteroate synthase: folP.
Step 11: Dihydropteroate <=> Dihydrofolate. ATP + Dihydropteroate + L-Glutamate <=> ADP + Orthophosphate + Dihydrofolate (R02237, EC 6.3.2.12, 6.3.2.17). Catalysed by dihydrofolate synthase / folylpolyglutamate synthase: JHW45_16370.
Step 12: Dihydrofolate <=> Tetrahydrofolate. Tetrahydrofolate + NAD+ <=> Dihydrofolate + NADH + H+ (R00936, EC 1.5.1.3). Catalysed by dihydrofolate reductase: JHW45_14325. Alternatively: Tetrahydrofolate + NADP+ <=> Dihydrofolate + NADPH + H+ (R00939, EC 1.5.1.3). Catalysed by dihydrofolate reductase: JHW45_14325.

Cobalamin biosynthesis, anaerobic, uroporphyrinogen III => sirohydrochlorin => cobyrinate a,c-diamide (module M00924, partly present):
Step 1: Uroporphyrinogen III <=> Precorrin 2. Reaction R03194 (cobA), as in step 1 of module M00925.
Step 2: Precorrin 2 <=> Sirohydrochlorin. Reaction R03947. No gene is listed for this step.
Step 3: Sirohydrochlorin <=> Cobalt-sirohydrochlorin. Reaction R05807. No gene is listed for this step.
Step 4: Cobalt-sirohydrochlorin <=> Cobalt-factor III. Cobalt-sirohydrochlorin + S-Adenosyl-L-methionine <=> Cobalt-factor III + S-Adenosyl-L-homocysteine (R05808, EC 2.1.1.151). Catalysed by precorrin-2/cobalt-factor-2 C20-methyltransferase: JHW45_01785.
Step 5: Cobalt-factor III <=> Cobalt-precorrin 4. S-Adenosyl-L-methionine + Cobalt-factor III + Reduced acceptor <=> S-Adenosyl-L-homocysteine + Cobalt-precorrin 4 + Acceptor (R11580, EC 2.1.1.272). Catalysed by precorrin-3B C17-methyltransferase / cobalt-factor III methyltransferase: cobJ.
Step 6: Cobalt-precorrin 4 <=> Cobalt-precorrin 5A. Cobalt-precorrin 4 + S-Adenosyl-L-methionine <=> Cobalt-precorrin 5A + S-Adenosyl-L-homocysteine (R05810, EC 2.1.1.271). Catalysed by precorrin-4/cobalt-precorrin-4 C11-methyltransferase: cobM.
Step 7: Cobalt-precorrin 5A <=> Cobalt-precorrin 5B. Cobalt-precorrin 5A + H2O <=> Cobalt-precorrin 5B + Acetaldehyde (R07772, EC 3.7.1.12). Catalysed by cobalt-precorrin 5A hydrolase: JHW45_01765.
Step 8: Cobalt-precorrin 5B <=> Cobalt-precorrin 6. Reaction R07773. No gene is listed for this step.
Step 9: Cobalt-precorrin 6 <=> Cobalt-dihydro-precorrin 6. Cobalt-precorrin 6 + NADH + H+ <=> Cobalt-dihydro-precorrin 6 + NAD+ (R05812, EC 1.3.1.106). Catalysed by precorrin-6A/cobalt-precorrin-6A reductase: JHW45_01775.
Step 10: Cobalt-dihydro-precorrin 6 <=> Cobalt-precorrin 7. Cobalt-dihydro-precorrin 6 + S-Adenosyl-L-methionine <=> Cobalt-precorrin 7 + S-Adenosyl-L-homocysteine + CO2 (R07774, EC 2.1.1.196). Catalysed by precorrin-6B C5,15-methyltransferase / cobalt-precorrin-6B C5,C15-methyltransferase: cbiE.
Step 11: Cobalt-precorrin 7 <=> Cobalt-precorrin 8. Cobalt-precorrin 7 + S-Adenosyl-L-methionine <=> Cobalt-precorrin 8 + S-Adenosyl-L-homocysteine (R07775, EC 2.1.1.289). Catalysed by precorrin-6B C5,15-methyltransferase / cobalt-precorrin-6B C5,C15-methyltransferase: cbiE.
Step 12: Cobalt-precorrin 8 <=> Cobyrinate (R05814, EC 5.4.99.60). Catalysed by precorrin-8X/cobalt-precorrin-8 methylmutase: JHW45_01790.
Step 13: Cobyrinate <=> Cob(II)yrinate a,c diamide. Cobyrinate + 2 L-Glutamine + 2 ATP + 2 H2O <=> Cob(II)yrinate a,c diamide + 2 L-Glutamate + 2 ADP + 2 Orthophosphate (R05815, EC 6.3.5.11). Catalysed by cobyrinic acid a,c-diamide synthase: JHW45_01755.

Histidine biosynthesis, PRPP => histidine (module M00026, partly present):
Step 1: 5-Phospho-alpha-D-ribose 1-diphosphate <=> 1-(5-Phospho-D-ribosyl)-ATP. 1-(5-Phospho-D-ribosyl)-ATP + Diphosphate <=> ATP + 5-Phospho-alpha-D-ribose 1-diphosphate (R01071, EC 2.4.2.17). Catalysed by ATP phosphoribosyltransferase: JHW45_10585; ATP phosphoribosyltransferase regulatory subunit: JHW45_10580.
Step 2: 1-(5-Phospho-D-ribosyl)-ATP <=> Phosphoribosyl-AMP. 1-(5-Phospho-D-ribosyl)-ATP + H2O <=> Phosphoribosyl-AMP + Diphosphate (R04035, EC 3.6.1.31). Catalysed by phosphoribosyl-ATP pyrophosphohydrolase: JHW45_09965.
Step 3: Phosphoribosyl-AMP <=> 5-(5-Phospho-D-ribosylaminoformimino)-1-(5-phosphoribosyl)-imidazole-4-carboxamide. Phosphoribosyl-AMP + H2O <=> 5-(5-Phospho-D-ribosylaminoformimino)-1-(5-phosphoribosyl)-imidazole-4-carboxamide (R04037, EC 3.5.4.19). Catalysed by phosphoribosyl-AMP cyclohydrolase: hisI (JHW45_05820).
Step 4: 5-(5-Phospho-D-ribosylaminoformimino)-1-(5-phosphoribosyl)-imidazole-4-carboxamide <=> N-(5'-Phospho-D-1'-ribulosylformimino)-5-amino-1-(5''-phospho-D-ribosyl)-4-imidazolecarboxamide (R04640, EC 5.3.1.16). Catalysed by phosphoribosylformimino-5-aminoimidazole carboxamide ribotide isomerase: hisA (JHW45_09950).
Step 5: N-(5'-Phospho-D-1'-ribulosylformimino)-5-amino-1-(5''-phospho-D-ribosyl)-4-imidazolecarboxamide <=> D-erythro-1-(Imidazol-4-yl)glycerol 3-phosphate. N-(5'-Phospho-D-1'-ribulosylformimino)-5-amino-1-(5''-phospho-D-ribosyl)-4-imidazolecarboxamide + L-Glutamine <=> D-erythro-1-(Imidazol-4-yl)glycerol 3-phosphate + 1-(5'-Phosphoribosyl)-5-amino-4-imidazolecarboxamide + L-Glutamate (R04558, EC 4.3.2.10). Catalysed by imidazole glycerol-phosphate synthase subunit HisF: hisF (JHW45_09960); imidazole glycerol-phosphate synthase subunit HisH: hisH (JHW45_10280).
Step 6: D-erythro-1-(Imidazol-4-yl)glycerol 3-phosphate <=> 3-(Imidazol-4-yl)-2-oxopropyl phosphate. D-erythro-1-(Imidazol-4-yl)glycerol 3-phosphate <=> 3-(Imidazol-4-yl)-2-oxopropyl phosphate + H2O (R03457, EC 4.2.1.19). Catalysed by imidazoleglycerol-phosphate dehydratase: hisB (JHW45_10275).
